Sulfur Metabolism (Isethionate) (SMP0424607)

Organism: Pantoea agglomerans IG1
Category: Metabolite Pathway / Metabolic
Propagated by homology from SMP0000943

Summary
The sulfur metabolism pathway starts in three possible ways. The first is the uptake of sulfate through an active transport reaction via a sulfate transport system containing an ATP-binding protein which hydrolyses ATP. Sulfate is converted by the sulfate adenylyltransferase enzymatic complex to adenosine phosphosulfate through the addition of adenine from a molecule of ATP, along with one phosphate group. Adenosine phosphosulfate is further converted to phoaphoadenosine phosphosulfate through an ATP hydrolysis and dehydrogenation reaction by the adenylyl-sulfate kinase. Phoaphoadenosine phosphosulfate is finally dehydrogenated and converted to sulfite by phosphoadenosine phosphosulfate reductase. This reaction requires magnesium, and adenosine 3',5'-diphosphate is the bi-product. A thioredoxin is also oxidized. Sulfite can also be produced from the dehydrogenation of cyanide along with the conversion of thiosulfate to thiocyanate by the thiosulfate sulfurtransferase enzymatic complex. Sulfite next undergoes a series of reactions that lead to the production of pyruvic acid, which is a precursor for pathways such as gluconeogenesis. The first reaction in this series is the conversion of sulfite to hydrogen sulfide through hygrogenation and the deoxygenation of sulfite to form a water molecule. The reaction is catalyzed by the sulfite reductase [NADPH] flavoprotein alpha and beta components. Siroheme, 4Fe-4S, flavin mononucleotide, and FAD function as cofactors or prosthetic groups. Hydrogen sulfide next undergoes dehydrogenation in a reversible reaction to form L-Cysteine and acetic acid, via the cysteine synthase complex and the coenzyme pyridoxal 5'-phosphate. L-Cysteine is dehydrogenated and converted to 2-aminoacrylic acid (a bronsted acid) and hydrogen sulfide(which may be reused) by a larger enzymatic complex composed of cysteine synthase A/B, protein malY, cystathionine-β-lyase, and tryptophanase, along with the coenzyme pyridoxal 5'-phosphate. 2-aminoacrylic acid isomerizes to 2-iminopropanoate, which along with a water molecule and a hydrogen ion is lastly converted to pyruvic acid and ammonium in a spontaneous fashion. The second possible initial starting point for sulfur metabolism is the import of taurine(an alternate sulfur source) into the cytoplasm via the taurine ABC transporter complex. Taurine, oxoglutaric acid, and oxygen are converted to sulfite by the alpha-ketoglutarate-dependent taurine dioxygenase. Carbon dioxide, succinic acid, and aminoacetaldehyde are bi-products of this reaction. Sulfite next enters pyruvic acid synthesis as already described. The third variant of sulfur metabolism starts with the import of an alkyl sulfate, in this case 1-butanesulfonate, into the cytoplasm via an aliphatic sulfonate ABC transporter complex which hydrolyses ATP. 1-butanesulfonate is dehydrogenated and along with oxygen is converted to sulfite and betaine aldehyde by the FMNH2-dependent alkanesulfonate monooxygenase enzyme. Water and flavin mononucleotide(which is used in a subsequent reaction as a prosthetic group) are also produced. Sulfite is next converted to pyruvic acid by the process already described.